Citrate cycle (TCA cycle) in Candidatus Kinetoplastibacterium galatii TCC219
Subsystem of Path2Models BMID000000142499, a genome-scale metabolic model of Candidatus Kinetoplastibacterium galatii TCC219. It holds 15 reactions and 11 genes.
The model assigns no subsystems; reactions are grouped by the KEGG pathway of their KEGG reaction, so a group may be only a fragment of its pathway. Arrows are two-way because the pipeline did not curate directions.

1. pyruvate:thiamin diphosphate acetaldehydetransferase (decarboxylating), EC 1.2.4.1, 2.2.1.6, 4.1.1.1
   H(+) + H(+) + pyruvate + Thiamine diphosphate <-> CO(2) + 2-Hydroxyethyl-ThPP  (intracellular)
   Genes: ST1E_0604 or ST1E_0893 or ST1E_0895 or ST1E_0606 or ST1E_0607 or ST1E_0785

2. R03270, EC 1.2.4.1
   H(+) + [Dihydrolipoyllysine-residue acetyltransferase] S-acetyldihydrolipoyllysine + Thiamine diphosphate <-> 2-Hydroxyethyl-ThPP + Enzyme N6-(lipoyl)lysine  (intracellular)
   Genes: ST1E_0604 or ST1E_0606 or ST1E_0607 or ST1E_0785

3. enzyme N6-(dihydrolipoyl)lysine:NAD+ oxidoreductase, EC 1.8.1.4
   H(+) + NADH(2-) + Enzyme N6-(lipoyl)lysine <-> dihydrolipoylprotein + NAD(+)  (intracellular)
   Genes: ST1E_0607 or ST1E_0785 or ST1E_0786 or ST1E_0787 or ST1E_0604 or ST1E_0606

4. acetyl-CoA:enzyme N6-(dihydrolipoyl)lysine S-acetyltransferase, EC 2.3.1.12
   dihydrolipoylprotein + acetyl-CoA(4-) <-> CoA + [Dihydrolipoyllysine-residue acetyltransferase] S-acetyldihydrolipoyllysine  (intracellular)
   Genes: ST1E_0606 or ST1E_0604 or ST1E_0607 or ST1E_0785

5. succinyl-CoA:enzyme N6-(dihydrolipoyl)lysine S-succinyltransferase, EC 2.3.1.61
   dihydrolipoylprotein + succinyl-CoA(5-) <-> CoA + [Dihydrolipoyllysine-residue succinyltransferase] S-succinyldihydrolipoyllysine  (intracellular)
   Genes: ST1E_0786 or ST1E_0607 or ST1E_0785 or ST1E_0787

6. R03316, EC 1.2.4.2
   [Dihydrolipoyllysine-residue succinyltransferase] S-succinyldihydrolipoyllysine + Thiamine diphosphate <-> 3-Carboxy-1-hydroxypropyl-ThPP + Enzyme N6-(lipoyl)lysine  (intracellular)
   Genes: ST1E_0787 or ST1E_0607 or ST1E_0785 or ST1E_0786

7. R00621, EC 1.2.4.2
   2 H(+) + 2-oxoglutarate + Thiamine diphosphate <-> CO(2) + 3-Carboxy-1-hydroxypropyl-ThPP  (intracellular)
   Genes: ST1E_0787 or ST1E_0607 or ST1E_0785 or ST1E_0786

8. pyruvate:ferredoxin 2-oxidoreductase (CoA-acetylating), EC 1.2.7.-, 1.2.7.1
   H(+) + CO(2) + reduced ferredoxin + acetyl-CoA(4-) <-> CoA + oxidized ferredoxin + pyruvate  (intracellular)
   Genes: ST1E_0604 or ST1E_0606 or ST1E_0607 or ST1E_0785

9. 2-oxoglutarate:ferredoxin oxidoreductase (decarboxylating), EC 1.2.7.3
   2 H(+) + CO(2) + 2 reduced ferredoxin + succinyl-CoA(5-) <-> CoA + 2 oxidized ferredoxin + 2-oxoglutarate  (intracellular)
   Genes: ST1E_0607 or ST1E_0785 or ST1E_0786 or ST1E_0787

10. ATP:oxaloacetate carboxy-lyase (transphosphorylating;phosphoenolpyruvate-forming), EC 4.1.1.49
   CO(2) + ADP + phosphoenolpyruvate <-> ATP + oxaloacetate  (intracellular)
   Genes: ST1E_0323

11. GTP:oxaloacetate carboxy-lyase (adding GTP;phosphoenolpyruvate-forming), EC 4.1.1.32
   H(+) + oxaloacetate + GTP <-> CO(2) + GDP(2-) + phosphoenolpyruvate  (intracellular)
   Genes: ST1E_0323

12. ITP:oxaloacetate carboxy-lyase (adding ITP; phosphoenolpyruvate-forming), EC 4.1.1.32, 4.1.1.49
   H(+) + CO(2) + phosphoenolpyruvate + IDP <-> ITP(3-) + oxaloacetate  (intracellular)
   Genes: ST1E_0323

13. Succinate:CoA ligase (IDP-forming), EC 6.2.1.4
   H(+) + phosphate + IDP + succinyl-CoA(5-) <-> CoA + succinate(2-) + ITP(3-)  (intracellular)
   Genes: ST1E_0490 or ST1E_0492

14. Succinate:CoA ligase (ADP-forming), EC 6.2.1.4, 6.2.1.5
   ADP + phosphate + succinyl-CoA(5-) <-> CoA + succinate(2-) + ATP  (intracellular)
   Genes: ST1E_0490 or ST1E_0492

15. Succinate:CoA ligase (GDP-forming), EC 6.2.1.4
   H(+) + CoA + succinate(2-) + GTP <-> GDP(2-) + phosphate + succinyl-CoA(5-)  (intracellular)
   Genes: ST1E_0490 or ST1E_0492